Microbial metabolism in diverse environments - Bradyrhizobium symbiodeficiens (part 3 of 3)
KEGG pathway bsym01120
Organism: Bradyrhizobium symbiodeficiens (Prokaryotes > Bacteria > Alphaproteobacteria > Bradyrhizobium)
Derived from the reference map by orthology, which does not show that the pathway is active here.

## Further reactions
- D-Glucono-1,5-lactone <=> D-Gluconic acid. D-Glucono-1,5-lactone + H2O <=> D-Gluconic acid (R01519, EC 3.1.1.17). Catalysed by gluconolactonase: CIT39_07710, CIT39_07745, CIT39_22640, CIT39_23080, CIT39_24350.
- beta-D-Glucose <=> D-Glucono-1,5-lactone. beta-D-Glucose + NADP+ <=> D-Glucono-1,5-lactone + NADPH + H+ (R01521, EC 1.1.1.47). Catalysed by glucose 1-dehydrogenase: CIT39_24920, CIT39_26210.
- beta-D-Glucose <=> beta-D-Glucose 6-phosphate. ATP + beta-D-Glucose <=> ADP + beta-D-Glucose 6-phosphate (R01600, EC 2.7.1.2). Catalysed by glucokinase: glk (CIT39_14660), glk (CIT39_22970).
- alpha-D-Glucose <=> alpha-D-Glucose 6-phosphate. ATP + alpha-D-Glucose <=> ADP + alpha-D-Glucose 6-phosphate (R01786, EC 2.7.1.2). Catalysed by glucokinase: glk.
- D-Glucose 1-phosphate <=> alpha-D-Glucose 6-phosphate (R00959, EC 5.4.2.2). Catalysed by phosphoglucomutase: pgm (CIT39_05215); phosphomannomutase / phosphoglucomutase: CIT39_28750.
- 4-Methoxybenzoate <=> 4-Hydroxybenzoate. 4-Methoxybenzoate + Reduced acceptor + Oxygen <=> 4-Hydroxybenzoate + Formaldehyde + Acceptor + H2O (R01306, EC 1.14.99.15). Catalysed by 4-methoxybenzoate monooxygenase (O-demethylating): CIT39_29310.
- Benzoyl phosphate <=> Benzoate. Benzoyl phosphate + H2O <=> Benzoate + Orthophosphate (R01421, EC 3.6.1.7). Catalysed by acylphosphatase: CIT39_17650.
- Pyridoxamine <=> Pyridoxal. Pyridoxamine + H2O + Oxygen <=> Pyridoxal + Ammonia + Hydrogen peroxide (R01710, EC 1.4.3.5). Catalysed by pyridoxamine 5'-phosphate oxidase: pdxH (CIT39_06955).
- Pyridoxine <=> Pyridoxal. Pyridoxine + Oxygen <=> Pyridoxal + Hydrogen peroxide (R01711, EC 1.4.3.5). Catalysed by pyridoxamine 5'-phosphate oxidase: pdxH.
- L-Homoserine <=> O-Phospho-L-homoserine. ATP + L-Homoserine <=> ADP + O-Phospho-L-homoserine (R01771, EC 2.7.1.39). Catalysed by homoserine kinase type II: CIT39_27775.
- O-Phospho-L-homoserine <=> L-Threonine. O-Phospho-L-homoserine + H2O <=> L-Threonine + Orthophosphate (R01466, EC 4.2.3.1). Catalysed by threonine synthase: thrC (CIT39_00760), CIT39_03790, CIT39_15700.
- L-Threonine <=> Glycine. L-Threonine <=> Glycine + Acetaldehyde (R00751, EC 4.1.2.48). Catalysed by threonine aldolase: CIT39_19875.
- L-Homoserine <=> L-Aspartate 4-semialdehyde. L-Homoserine + NAD+ <=> L-Aspartate 4-semialdehyde + NADH + H+ (R01773, EC 1.1.1.3). Catalysed by homoserine dehydrogenase: CIT39_13540.
- L-Homoserine <=> L-Aspartate 4-semialdehyde. L-Homoserine + NADP+ <=> L-Aspartate 4-semialdehyde + NADPH + H+ (R01775, EC 1.1.1.3). Catalysed by homoserine dehydrogenase: CIT39_13540.
- L-Homoserine <=> O-Succinyl-L-homoserine. Succinyl-CoA + L-Homoserine <=> CoA + O-Succinyl-L-homoserine (R01777, EC 2.3.1.46). Catalysed by homoserine O-acetyltransferase/O-succinyltransferase: CIT39_01265, CIT39_24215, CIT39_27290; homoserine O-succinyltransferase/O-acetyltransferase: CIT39_32965.
- 3-Hydroxy-9,10-secoandrosta-1,3,5(10)-triene-9,17-dione <=> 3,4-Dihydroxy-9,10-secoandrosta-1,3,5(10)-triene-9,17-dione. 3-Hydroxy-9,10-secoandrosta-1,3,5(10)-triene-9,17-dione + Reduced FMN + Oxygen <=> 3,4-Dihydroxy-9,10-secoandrosta-1,3,5(10)-triene-9,17-dione + FMN + H2O (R09819, EC 1.14.14.12). Catalysed by 3-hydroxy-9,10-secoandrosta-1,3,5(10)-triene-9,17-dione monooxygenase: CIT39_21655.
- 2-Dehydro-3-deoxy-L-rhamnonate <=> 2,4-Diketo-3-deoxy-L-fuconate. 2-Dehydro-3-deoxy-L-rhamnonate + NAD+ <=> 2,4-Diketo-3-deoxy-L-fuconate + NADH + H+ (R11339, EC 1.1.1.401). Catalysed by 2-dehydro-3-deoxy-L-rhamnonate dehydrogenase (NAD+): CIT39_11545.
- epsilon-Caprolactone <=> 6-Hydroxyhexanoic acid. epsilon-Caprolactone + H2O <=> 6-Hydroxyhexanoic acid (R03751, EC 3.1.1.17). Catalysed by gluconolactonase: CIT39_07710, CIT39_07745, CIT39_22640, CIT39_23080, CIT39_24350.
- N-Succinyl-LL-2,6-diaminoheptanedioate <=> LL-2,6-Diaminoheptanedioate. N-Succinyl-LL-2,6-diaminoheptanedioate + H2O <=> Succinate + LL-2,6-Diaminoheptanedioate (R02734, EC 3.5.1.18). Catalysed by succinyl-diaminopimelate desuccinylase: dapE (CIT39_28620).
- LL-2,6-Diaminoheptanedioate <=> meso-2,6-Diaminoheptanedioate (R02735, EC 5.1.1.7). Catalysed by diaminopimelate epimerase: dapF (CIT39_32090).
- meso-2,6-Diaminoheptanedioate <=> L-Lysine. meso-2,6-Diaminoheptanedioate <=> L-Lysine + CO2 (R00451, EC 4.1.1.20). Catalysed by diaminopimelate decarboxylase: lysA (CIT39_01185).
- Vanillate <=> 3,4-Dihydroxybenzoate. Vanillate + Oxygen + NADH + H+ <=> 3,4-Dihydroxybenzoate + NAD+ + H2O + Formaldehyde (R05274, EC 1.14.13.82). Catalysed by vanillate monooxygenase: CIT39_05220; vanillate monooxygenase ferredoxin subunit: CIT39_05230.
- L-Fuculose 1-phosphate <=> (S)-Lactaldehyde + Glycerone phosphate. L-Fuculose 1-phosphate <=> Glycerone phosphate + (S)-Lactaldehyde (R02262, EC 4.1.2.17). Catalysed by L-fuculose-phosphate aldolase: CIT39_21995.
- 2-Carboxy-2,5-dihydro-5-oxofuran-2-acetate <=> 3-Carboxy-cis,cis-muconate (R03307, EC 5.5.1.2). Catalysed by 3-carboxy-cis,cis-muconate cycloisomerase: CIT39_19670, pcaB (CIT39_27655).
- 2-Carboxy-2,5-dihydro-5-oxofuran-2-acetate <=> 2-Oxo-2,3-dihydrofuran-5-acetate. 2-Carboxy-2,5-dihydro-5-oxofuran-2-acetate <=> 2-Oxo-2,3-dihydrofuran-5-acetate + CO2 (R03470, EC 4.1.1.44). Catalysed by 4-carboxymuconolactone decarboxylase: CIT39_01195, CIT39_14785, CIT39_18145, CIT39_19680, CIT39_29465, CIT39_32995.
- Geranoyl-CoA <=> 3-(4-Methylpent-3-en-1-yl)pent-2-enedioyl-CoA. ATP + Geranoyl-CoA + HCO3- <=> ADP + Orthophosphate + 3-(4-Methylpent-3-en-1-yl)pent-2-enedioyl-CoA (R03494, EC 6.4.1.5). Catalysed by geranyl-CoA carboxylase alpha subunit: CIT39_29630; geranyl-CoA carboxylase beta subunit: CIT39_29635.
- 3-Hydroxy-3-(4-methylpent-3-en-1-yl)glutaryl-CoA <=> 7-Methyl-3-oxo-6-octenoyl-CoA. 3-Hydroxy-3-(4-methylpent-3-en-1-yl)glutaryl-CoA <=> 7-Methyl-3-oxo-6-octenoyl-CoA + Acetate (R08090, EC 4.1.3.4). Catalysed by hydroxymethylglutaryl-CoA lyase: CIT39_13910.
- (2E)-5-Methylhexa-2,4-dienoyl-CoA <=> 3-Hydroxy-5-methylhex-4-enoyl-CoA. (2E)-5-Methylhexa-2,4-dienoyl-CoA + H2O <=> 3-Hydroxy-5-methylhex-4-enoyl-CoA (R08093, EC 4.2.1.17). Catalysed by enoyl-CoA hydratase: CIT39_08790; 3-hydroxyacyl-CoA dehydrogenase / enoyl-CoA hydratase / 3-hydroxybutyryl-CoA epimerase: CIT39_00655, CIT39_05400.
- 3-Hydroxy-5-methylhex-4-enoyl-CoA <=> 5-Methyl-3-oxo-4-hexenoyl-CoA. 3-Hydroxy-5-methylhex-4-enoyl-CoA + NAD+ <=> 5-Methyl-3-oxo-4-hexenoyl-CoA + NADH + H+ (R08094, EC 1.1.1.35). Catalysed by 3-hydroxyacyl-CoA dehydrogenase / enoyl-CoA hydratase / 3-hydroxybutyryl-CoA epimerase: CIT39_00655, CIT39_05400.
- (S)-Mandelate <=> (R)-Mandelate (R03791, EC 5.1.2.2). Catalysed by mandelate racemase: CIT39_01765.
- 4-Hydroxyphenylglyoxylate <=> 4-Hydroxybenzaldehyde. 4-Hydroxyphenylglyoxylate <=> 4-Hydroxybenzaldehyde + CO2 (R02672, EC 4.1.1.7). Catalysed by benzoylformate decarboxylase: CIT39_01865, mdlC (CIT39_03220), mdlC (CIT39_03720).
- (S)-4-Hydroxymandelate <=> (R)-4-Hydroxymandelate (R04161, EC 5.1.2.2). Catalysed by mandelate racemase: CIT39_01765.
- 2-Chloromaleylacetate <=> 2-Maleylacetate. 2-Chloromaleylacetate + NADH <=> 2-Maleylacetate + NAD+ + Cl- (R05355, EC 1.3.1.32). Catalysed by maleylacetate reductase: CIT39_10025, CIT39_29590.
- O-Phospho-L-serine <=> 3-Phosphonooxypyruvate. O-Phospho-L-serine + 2-Oxoglutarate <=> 3-Phosphonooxypyruvate + L-Glutamate (R04173, EC 2.6.1.52). Catalysed by phosphoserine aminotransferase: CIT39_02845.
- 2,3,4,5-Tetrahydrodipicolinate <=> (2S,4S)-4-Hydroxy-2,3,4,5-tetrahydrodipicolinate. 2,3,4,5-Tetrahydrodipicolinate + NAD+ + H2O <=> (2S,4S)-4-Hydroxy-2,3,4,5-tetrahydrodipicolinate + NADH + H+ (R04198, EC 1.17.1.8). Catalysed by 4-hydroxy-tetrahydrodipicolinate reductase: dapB (CIT39_31050).
- 2,3,4,5-Tetrahydrodipicolinate <=> (2S,4S)-4-Hydroxy-2,3,4,5-tetrahydrodipicolinate. 2,3,4,5-Tetrahydrodipicolinate + NADP+ + H2O <=> (2S,4S)-4-Hydroxy-2,3,4,5-tetrahydrodipicolinate + NADPH + H+ (R04199, EC 1.17.1.8). Catalysed by 4-hydroxy-tetrahydrodipicolinate reductase: dapB.
- 3-Chloro-cis,cis-muconate <=> Protoanemonin. 3-Chloro-cis,cis-muconate <=> Protoanemonin + Hydrochloric acid + CO2 (R05390, EC 5.5.1.1). Catalysed by muconate cycloisomerase: CIT39_28700.
- Protoanemonin <=> cis-Acetylacrylate. Protoanemonin + H2O <=> cis-Acetylacrylate (R05510, EC 3.1.1.45). Catalysed by carboxymethylenebutenolidase: CIT39_02605, CIT39_05690, CIT39_22880, CIT39_24965, CIT39_30290.
- 2-Pyrone-4,6-dicarboxylate <=> (1E)-4-Oxobut-1-ene-1,2,4-tricarboxylate. 2-Pyrone-4,6-dicarboxylate + H2O <=> (1E)-4-Oxobut-1-ene-1,2,4-tricarboxylate (R04277, EC 3.1.1.57). Catalysed by 2-pyrone-4,6-dicarboxylate lactonase: CIT39_11245, CIT39_28095.
- 2-Bromomaleylacetate <=> 2-Maleylacetate. 2-Bromomaleylacetate + NADH + H+ <=> 2-Maleylacetate + NAD+ + Bromide (R07781, EC 1.3.1.32). Catalysed by maleylacetate reductase: CIT39_10025, CIT39_29590.
- 2,3,4,5-Tetrahydrodipicolinate <=> N-Succinyl-2-L-amino-6-oxoheptanedioate. Succinyl-CoA + 2,3,4,5-Tetrahydrodipicolinate + H2O <=> CoA + N-Succinyl-2-L-amino-6-oxoheptanedioate (R04365, EC 2.3.1.117). Catalysed by 2,3,4,5-tetrahydropyridine-2,6-dicarboxylate N-succinyltransferase: dapD (CIT39_28610).
- N-Succinyl-LL-2,6-diaminoheptanedioate <=> N-Succinyl-2-L-amino-6-oxoheptanedioate. N-Succinyl-LL-2,6-diaminoheptanedioate + 2-Oxoglutarate <=> N-Succinyl-2-L-amino-6-oxoheptanedioate + L-Glutamate (R04475, EC 2.6.1.17). Catalysed by acetylornithine/N-succinyldiaminopimelate aminotransferase: CIT39_14805, CIT39_29055; N-succinyldiaminopimelate aminotransferase: CIT39_11055, CIT39_31415.
- cis-4-Carboxymethylenebut-2-en-4-olide <=> 2-Maleylacetate. cis-4-Carboxymethylenebut-2-en-4-olide + H2O <=> 2-Maleylacetate (R03893, EC 3.1.1.45). Catalysed by carboxymethylenebutenolidase: CIT39_02605, CIT39_05690, CIT39_22880, CIT39_24965, CIT39_30290.
- 3-Sulfocatechol <=> 2-Hydroxymuconate. 3-Sulfocatechol + Oxygen + H2O <=> 2-Hydroxymuconate + Sulfite (R07795, EC 1.13.11.2). Catalysed by catechol 2,3-dioxygenase: CIT39_29470.
- Ethanol <=> Acetaldehyde. Ethanol + 2 Ferricytochrome c <=> 2 Ferrocytochrome c + Acetaldehyde + 2 H+ (R05198, EC 1.1.2.8). Catalysed by alcohol dehydrogenase (cytochrome c): CIT39_22185, CIT39_22270.
- Parathion <=> Paraoxon. Parathion + [Reduced NADPH---hemoprotein reductase] + Oxygen <=> Paraoxon + [Oxidized NADPH---hemoprotein reductase] + Sulfur + H2O (R05259, EC 1.14.14.1). Catalysed by cytochrome P450 / NADPH-cytochrome P450 reductase: CIT39_07995.
- 2-Chloroethanol <=> Chloroacetaldehyde. 2-Chloroethanol + 2 Ferricytochrome c <=> Chloroacetaldehyde + 2 Ferrocytochrome c + 2 H+ (R05285, EC 1.1.2.8). Catalysed by alcohol dehydrogenase (cytochrome c): CIT39_22185, CIT39_22270.
- Chloroacetaldehyde <=> Chloroacetic acid. Chloroacetaldehyde + NAD+ + H2O <=> Chloroacetic acid + NADH + H+ (R05286, EC 1.2.1.3). Catalysed by aldehyde dehydrogenase (NAD+): CIT39_01850, CIT39_07740.
- Chloroacetic acid <=> Glycolate. Chloroacetic acid + H2O <=> Glycolate + Hydrochloric acid (R05287, EC 3.8.1.2, 3.8.1.3). Catalysed by 2-haloacid dehalogenase: CIT39_02055, CIT39_13555; haloacetate dehalogenase: CIT39_02330.
- 4-Methylmuconolactone <=> 3-Methyl-cis,cis-hexadienedioate (R05300, EC 5.5.1.1). Catalysed by muconate cycloisomerase: CIT39_28700.
- trans-3-Chloro-2-propene-1-ol <=> trans-3-Chloroallyl aldehyde. trans-3-Chloro-2-propene-1-ol + NAD+ <=> trans-3-Chloroallyl aldehyde + NADH + H+ (R05233, EC 1.1.1.1). Catalysed by S-(hydroxymethyl)glutathione dehydrogenase / alcohol dehydrogenase: CIT39_22245, CIT39_27435, CIT39_28530; alcohol dehydrogenase, propanol-preferring: CIT39_07575, CIT39_12370, adhP, CIT39_21520.
- trans-3-Chloroallyl aldehyde <=> trans-3-Chloroacrylic acid. trans-3-Chloroallyl aldehyde + H2O <=> trans-3-Chloroacrylic acid + 2 H+ (R05237, EC 1.2.1.3). Catalysed by aldehyde dehydrogenase (NAD+): CIT39_01850, CIT39_07740.
- cis-3-Chloro-2-propene-1-ol <=> cis-3-Chloroallyl aldehyde. cis-3-Chloro-2-propene-1-ol + NAD+ <=> cis-3-Chloroallyl aldehyde + NADH + H+ (R05234, EC 1.1.1.1). Catalysed by S-(hydroxymethyl)glutathione dehydrogenase / alcohol dehydrogenase: CIT39_22245, CIT39_27435, CIT39_28530; alcohol dehydrogenase, propanol-preferring: CIT39_07575, CIT39_12370, adhP, CIT39_21520.
- cis-3-Chloroallyl aldehyde <=> cis-3-Chloroacrylic acid. cis-3-Chloroallyl aldehyde + H2O <=> cis-3-Chloroacrylic acid + 2 H+ (R05238, EC 1.2.1.3). Catalysed by aldehyde dehydrogenase (NAD+): CIT39_01850, CIT39_07740.
- 4-Hydroxyphthalate <=> 3-Hydroxybenzoate. 4-Hydroxyphthalate <=> 3-Hydroxybenzoate + CO2 (R05375, EC 4.1.1.55). Catalysed by 4,5-dihydroxyphthalate decarboxylase: CIT39_11260.
- 2,4-Dichlorophenoxyacetate <=> 2,4-Dichlorophenol. 2,4-Dichlorophenoxyacetate + 2-Oxoglutarate + Oxygen <=> 2,4-Dichlorophenol + Glyoxylate + Succinate + CO2 (R05419, EC 1.14.11.-). Catalysed by 2,4-dichlorophenoxyacetate dioxygenase: CIT39_26600.
- 3-Vinylcatechol <=> 2-Hydroxy-6-oxoocta-2,4,7-trienoate. 3-Vinylcatechol + Oxygen <=> 2-Hydroxy-6-oxoocta-2,4,7-trienoate (R05404, EC 1.13.11.2). Catalysed by catechol 2,3-dioxygenase: CIT39_29470.
- 3-(3-Hydroxyphenyl)propanoic acid <=> 3-(2,3-Dihydroxyphenyl)propanoate. 3-(3-Hydroxyphenyl)propanoic acid + Oxygen + NADH + H+ <=> 3-(2,3-Dihydroxyphenyl)propanoate + H2O + NAD+ (R06786, EC 1.14.13.127). Catalysed by 3-(3-hydroxy-phenyl)propionate hydroxylase: CIT39_07125, CIT39_17755, CIT39_32700.
- Phenylpropanoate <=> cis-3-(Carboxy-ethyl)-3,5-cyclo-hexadiene-1,2-diol. Phenylpropanoate + Oxygen + NADH + H+ <=> cis-3-(Carboxy-ethyl)-3,5-cyclo-hexadiene-1,2-diol + NAD+ (R06782, EC 1.14.12.19). Catalysed by 3-phenylpropionate/trans-cinnamate dioxygenase ferredoxin reductase component: CIT39_07805.
- 4-Chlorophenoxyacetate <=> 4-Chlorophenol. 4-Chlorophenoxyacetate + 2-Oxoglutarate + Oxygen <=> 4-Chlorophenol + Glyoxylate + Succinate + CO2 (R05493, EC 1.14.11.-). Catalysed by 2,4-dichlorophenoxyacetate dioxygenase: CIT39_26600.
- 4-Chlorocatechol <=> 5-Chloro-2-hydroxymuconic semialdehyde. 4-Chlorocatechol + Oxygen <=> 5-Chloro-2-hydroxymuconic semialdehyde (R05406, EC 1.13.11.2). Catalysed by catechol 2,3-dioxygenase: CIT39_29470.
- cis-2-Chloro-4-carboxymethylenebut-2-en-1,4-olide <=> 2-Chloromaleylacetate. cis-2-Chloro-4-carboxymethylenebut-2-en-1,4-olide + H2O <=> 2-Chloromaleylacetate (R05511, EC 3.1.1.45). Catalysed by carboxymethylenebutenolidase: CIT39_02605, CIT39_05690, CIT39_22880, CIT39_24965, CIT39_30290.
- trans-4-Carboxymethylenebut-2-en-4-olide <=> 2-Maleylacetate. trans-4-Carboxymethylenebut-2-en-4-olide + H2O <=> 2-Maleylacetate (R06838, EC 3.1.1.45). Catalysed by carboxymethylenebutenolidase: CIT39_02605, CIT39_05690, CIT39_22880, CIT39_24965, CIT39_30290.
- Cyanuric acid <=> 1-Carboxybiuret. Cyanuric acid + H2O <=> 1-Carboxybiuret (R12332, EC 3.5.2.15). Catalysed by cyanuric acid amidohydrolase: CIT39_03550.
- 1-Carboxybiuret <=> Urea-1,3-dicarboxylate. 1-Carboxybiuret + H2O <=> Urea-1,3-dicarboxylate + Ammonia (R12333, EC 3.5.1.131). Catalysed by 1-carboxybiuret hydrolase: CIT39_29345.
- Urea-1-carboxylate <=> CO2. Urea-1-carboxylate + H2O <=> 2 CO2 + 2 Ammonia (R00005, EC 3.5.1.54). Catalysed by allophanate hydrolase: CIT39_23950, atzF (CIT39_29330).
- Ferulate <=> Feruloyl-CoA. Ferulate + CoA + ATP <=> Feruloyl-CoA + Products of ATP breakdown (R05744, EC 6.2.1.34). Catalysed by trans-feruloyl-CoA synthase: CIT39_01400, CIT39_27195, CIT39_29320.
- N-Cyclohexylformamide <=> Cyclohexyl isocyanide. N-Cyclohexylformamide <=> Cyclohexyl isocyanide + H2O (R05771, EC 4.2.1.103). Catalysed by cyclohexyl-isocyanide hydratase: CIT39_13170, CIT39_17535.
- (R)-Limonene <=> Limonene-1,2-epoxide. (R)-Limonene + NADH + Oxygen + H+ <=> Limonene-1,2-epoxide + NAD+ + H2O (R06398, EC 1.14.13.107). Catalysed by limonene 1,2-monooxygenase: CIT39_30085.
- 2,5-Dichloro-carboxymethylenebut-2-en-4-olide <=> 2,5-Dichloro-4-oxohex-2-enedioate. 2,5-Dichloro-carboxymethylenebut-2-en-4-olide + H2O <=> 2,5-Dichloro-4-oxohex-2-enedioate (R06835, EC 3.1.1.45). Catalysed by carboxymethylenebutenolidase: CIT39_02605, CIT39_05690, CIT39_22880, CIT39_24965, CIT39_30290.
- 2,5-Dichloro-4-oxohex-2-enedioate <=> 2-Chloro-3-oxoadipate. 2,5-Dichloro-4-oxohex-2-enedioate + 2 NADH + 2 H+ <=> 2-Chloro-3-oxoadipate + Hydrochloric acid + 2 NAD+ (R06848, EC 1.3.1.32). Catalysed by maleylacetate reductase: CIT39_10025, CIT39_29590.
- 4'-Hydroxyacetophenone <=> 4-Hydroxyphenyl acetate. 4'-Hydroxyacetophenone + NADPH + H+ + Oxygen <=> 4-Hydroxyphenyl acetate + NADP+ + H2O (R06892, EC 1.14.13.84). Catalysed by 4-hydroxyacetophenone monooxygenase: CIT39_09530.
- 1-Hydroxymethylnaphthalene <=> 1-Naphthaldehyde. 1-Hydroxymethylnaphthalene + NAD+ <=> 1-Naphthaldehyde + NADH + H+ (R06917, EC 1.1.1.1). Catalysed by S-(hydroxymethyl)glutathione dehydrogenase / alcohol dehydrogenase: CIT39_22245, CIT39_27435, CIT39_28530; alcohol dehydrogenase, propanol-preferring: CIT39_07575, CIT39_12370, adhP, CIT39_21520.
- (2-Naphthyl)methanol <=> 2-Naphthaldehyde. (2-Naphthyl)methanol + NAD+ <=> 2-Naphthaldehyde + NADH + H+ (R06927, EC 1.1.1.1). Catalysed by S-(hydroxymethyl)glutathione dehydrogenase / alcohol dehydrogenase: CIT39_22245, CIT39_27435, CIT39_28530; alcohol dehydrogenase, propanol-preferring: CIT39_07575, CIT39_12370, adhP, CIT39_21520.
- Phenylacetonitrile <=> 2-Phenylacetamide. Phenylacetonitrile + H2O <=> 2-Phenylacetamide (R07854, EC 4.2.1.84). Catalysed by nitrile hydratase subunit alpha: nthA; nitrile hydratase subunit beta: nthB.
- 2-Phenylacetamide <=> Phenylacetic acid. 2-Phenylacetamide + H2O <=> Phenylacetic acid + Ammonia (R02540, EC 3.5.1.4). Catalysed by amidase: CIT39_03545, CIT39_08150, CIT39_10100, CIT39_10500, CIT39_11390, CIT39_18720, CIT39_24495, CIT39_27425, CIT39_28330, CIT39_29705, CIT39_32955, CIT39_33200.
- Phenylacetonitrile <=> Phenylacetic acid. Phenylacetonitrile + 2 H2O <=> Phenylacetic acid + Ammonia (R07855, EC 3.5.5.1). Catalysed by nitrilase: CIT39_17375.
- alpha-Oxo-benzeneacetic acid <=> Benzaldehyde. alpha-Oxo-benzeneacetic acid <=> Benzaldehyde + CO2 (R01764, EC 4.1.1.7). Catalysed by benzoylformate decarboxylase: CIT39_01865, mdlC.
- Bromoxynil <=> 3,5-Dibromo-4-hydroxybenzamide. Bromoxynil + H2O <=> 3,5-Dibromo-4-hydroxybenzamide (R07780, EC 4.2.1.84). Catalysed by nitrile hydratase subunit alpha: nthA; nitrile hydratase subunit beta: nthB.
- Thiobenzamide <=> Thiobenzamide S-oxide. Thiobenzamide + Oxygen + NADPH + H+ <=> Thiobenzamide S-oxide + NADP+ + H2O (R07836, EC 1.14.13.-). Catalysed by monooxygenase: CIT39_20970.
- Thiobenzamide S-oxide <=> Thiobenzamide S,S-dioxide. Thiobenzamide S-oxide + NADPH + H+ + Oxygen <=> Thiobenzamide S,S-dioxide + NADP+ + H2O (R07837, EC 1.14.13.-). Catalysed by monooxygenase: CIT39_20970.
- Benzonitrile <=> Benzoate. Benzonitrile + 2 H2O <=> Benzoate + Ammonia (R05591, EC 3.5.5.1). Catalysed by nitrilase: CIT39_17375.
- Benzonitrile <=> Benzamide. Benzonitrile + H2O <=> Benzamide (R05596, EC 4.2.1.84). Catalysed by nitrile hydratase subunit alpha: nthA; nitrile hydratase subunit beta: nthB.
- Benzamide <=> Benzoate. Benzamide + H2O <=> Benzoate + Ammonia (R05590, EC 3.5.1.4). Catalysed by amidase: CIT39_03545, CIT39_08150, CIT39_10100, CIT39_10500, CIT39_11390, CIT39_18720, CIT39_24495, CIT39_27425, CIT39_28330, CIT39_29705, CIT39_32955, CIT39_33200.
- Trinitrotoluene <=> 4-Hydroxylamino-2,6-dinitrotoluene. Trinitrotoluene + 2 NADPH + 2 H+ <=> 4-Hydroxylamino-2,6-dinitrotoluene + 2 NADP+ + H2O (R08014, EC 1.-.-.-). Catalysed by N-ethylmaleimide reductase: CIT39_01855, CIT39_05480.
- Trinitrotoluene <=> 4-Hydroxylamino-2,6-dinitrotoluene. Trinitrotoluene + 2 NADH + 2 H+ <=> 4-Hydroxylamino-2,6-dinitrotoluene + 2 NAD+ + H2O (R08017, EC 1.-.-.-). Catalysed by N-ethylmaleimide reductase: CIT39_01855, CIT39_05480.
- Trinitrotoluene <=> 2-Hydroxylamino-4,6-dinitrotoluene. Trinitrotoluene + 2 NADH + 2 H+ <=> 2-Hydroxylamino-4,6-dinitrotoluene + 2 NAD+ + H2O (R08042, EC 1.-.-.-). Catalysed by N-ethylmaleimide reductase: CIT39_01855, CIT39_05480.
- Citronellyl-CoA <=> Geranoyl-CoA. Citronellyl-CoA + Acceptor <=> Geranoyl-CoA + Reduced acceptor (R08089, EC 1.3.99.-). Catalysed by citronellyl-CoA dehydrogenase: CIT39_29655.
- 5-Fluoromuconolactone <=> 2-Maleylacetate. 5-Fluoromuconolactone + H2O <=> 2-Maleylacetate + Hydrofluoric acid (R08120, EC 3.1.1.45). Catalysed by carboxymethylenebutenolidase: CIT39_02605, CIT39_05690, CIT39_22880, CIT39_24965, CIT39_30290.
- 3-Fluoro-cis,cis-muconate <=> 4-Fluoromuconolactone (R08116, EC 5.5.1.1). Catalysed by muconate cycloisomerase: CIT39_28700.
- 4-Fluoromuconolactone <=> 2-Maleylacetate. 4-Fluoromuconolactone + H2O <=> 2-Maleylacetate + Hydrofluoric acid (R08121, EC 3.1.1.45). Catalysed by carboxymethylenebutenolidase: CIT39_02605, CIT39_05690, CIT39_22880, CIT39_24965, CIT39_30290.
- L-Fucose <=> L-Fucono-1,5-lactone. L-Fucose + NAD+ <=> L-Fucono-1,5-lactone + NADH + H+ (R08926, EC 1.1.1.122). Catalysed by D-threo-aldose 1-dehydrogenase: CIT39_28915.
- L-Fucono-1,5-lactone <=> L-Fuconate. L-Fucono-1,5-lactone + H2O <=> L-Fuconate (R10689, EC 3.1.1.120). Catalysed by L-fucono-1,5-lactonase: CIT39_28910.
- 2-Dehydro-3-deoxy-L-fuconate <=> 2,4-Diketo-3-deoxy-L-fuconate. 2-Dehydro-3-deoxy-L-fuconate + NAD+ <=> 2,4-Diketo-3-deoxy-L-fuconate + NADH + H+ (R10690, EC 1.1.1.434). Catalysed by 2-dehydro-3-deoxy-L-fuconate 4-dehydrogenase: CIT39_11550.
- 2,3,5-Trichlorodienelactone <=> 2,3,5-Trichloromaleylacetate. 2,3,5-Trichlorodienelactone + H2O <=> 2,3,5-Trichloromaleylacetate (R09136, EC 3.1.1.45). Catalysed by carboxymethylenebutenolidase: CIT39_02605, CIT39_05690, CIT39_22880, CIT39_24965, CIT39_30290.
- 2,3,5-Trichloromaleylacetate <=> 2,4-Dichloro-3-oxoadipate. 2,3,5-Trichloromaleylacetate + 2 NADH + 2 H+ <=> 2,4-Dichloro-3-oxoadipate + 2 NAD+ + Hydrochloric acid (R09137, EC 1.3.1.32). Catalysed by maleylacetate reductase: CIT39_10025, CIT39_29590.
- 2,3,5-Trichloromaleylacetate <=> 2,4-Dichloro-3-oxoadipate. 2,3,5-Trichloromaleylacetate + 2 NADPH + 2 H+ <=> 2,4-Dichloro-3-oxoadipate + 2 NADP+ + Hydrochloric acid (R09138, EC 1.3.1.32). Catalysed by maleylacetate reductase: CIT39_10025, CIT39_29590.
- 3-Chloro-2-methyldienelactone <=> 3-Chloro-2-methylmaleylacetate. 3-Chloro-2-methyldienelactone + H2O <=> 3-Chloro-2-methylmaleylacetate (R09220, EC 3.1.1.45). Catalysed by carboxymethylenebutenolidase: CIT39_02605, CIT39_05690, CIT39_22880, CIT39_24965, CIT39_30290.
- 2-Chloro-5-methyl-cis-dienelactone <=> 2-Chloro-5-methylmaleylacetate. 2-Chloro-5-methyl-cis-dienelactone + H2O <=> 2-Chloro-5-methylmaleylacetate (R09222, EC 3.1.1.45). Catalysed by carboxymethylenebutenolidase: CIT39_02605, CIT39_05690, CIT39_22880, CIT39_24965, CIT39_30290.
- 2-Chloro-5-methylmaleylacetate <=> 5-Methylmaleylacetate. 2-Chloro-5-methylmaleylacetate + NADH + H+ <=> 5-Methylmaleylacetate + NAD+ + Hydrochloric acid (R09223, EC 1.3.1.32). Catalysed by maleylacetate reductase: CIT39_10025, CIT39_29590.
- 5-Methylmaleylacetate <=> 2-Methyl-3-oxoadipate. 5-Methylmaleylacetate + NADH + H+ <=> 2-Methyl-3-oxoadipate + NAD+ (R09224, EC 1.3.1.32). Catalysed by maleylacetate reductase: CIT39_10025, CIT39_29590.
- (S)-Limonene <=> (4S)-Limonene-1,2-epoxide. (S)-Limonene + NADH + H+ + Oxygen <=> (4S)-Limonene-1,2-epoxide + NAD+ + H2O (R09385, EC 1.14.13.107). Catalysed by limonene 1,2-monooxygenase: CIT39_30085.
- (S)-Limonene <=> (4S)-Limonene-1,2-epoxide. (S)-Limonene + NADPH + Oxygen + H+ <=> (4S)-Limonene-1,2-epoxide + NADP+ + H2O (R09389, EC 1.14.13.107). Catalysed by limonene 1,2-monooxygenase: CIT39_30085.
- (R)-Limonene <=> Limonene-1,2-epoxide. (R)-Limonene + NADPH + Oxygen + H+ <=> Limonene-1,2-epoxide + NADP+ + H2O (R09393, EC 1.14.13.107). Catalysed by limonene 1,2-monooxygenase: CIT39_30085.
- Methanesulfonic acid <=> Sulfite. Methanesulfonic acid + Reduced FMN + Oxygen <=> FMN + Sulfite + H2O + Formaldehyde (R10206, EC 1.14.14.34, 1.14.14.5). Catalysed by FMN reductase: CIT39_10920.
- Furfural <=> 2-Furoate. Furfural + H2O + Oxygen <=> 2-Furoate + Hydrogen peroxide (R10212). Catalysed by 5-(hydroxymethyl)furfural/furfural oxidase: CIT39_11665.
- 5-Hydroxymethyl-2-furaldehyde <=> 2,5-Furandicarboxylate. 5-Hydroxymethyl-2-furaldehyde + 3 Oxygen + 2 H2O <=> 2,5-Furandicarboxylate + 3 Hydrogen peroxide (R10858, EC 1.1.3.47). Catalysed by 5-(hydroxymethyl)furfural/furfural oxidase: CIT39_11665.

## Other genes on the map
- CIT39_20780: RbsD/FucU domain-containing protein [K02431; EC 5.1.3.29]
- CIT39_20710: 2Fe-2S iron-sulfur cluster-binding protein [K04755]
- CIT39_00190: cupin domain-containing protein [K26933; EC 4.2.99.25]

## Modules complete in this genome
- Pentose phosphate pathway (Pentose phosphate cycle) (M00004)
- Pentose phosphate pathway, oxidative phase, glucose-6P => ribulose-5P (M00006)
- Pentose phosphate pathway, non-oxidative phase, fructose-6P => ribose-5P (M00007)
- Assimilatory sulfate reduction, sulfate => H2S (M00176)
- Assimilatory nitrate reduction, nitrate => ammonia (M00531)
- Sulfur oxidation, SOX system, thiosulfate => sulfate (M00595)
- CAM (Crassulacean acid metabolism), dark (M00168)
- CAM (Crassulacean acid metabolism), light (M00169)
